One subsystem of ecModel_batch (SysBioChalmers/EnzymeConstrained_humanModels), a genome-scale metabolic model of Homo sapiens: 46 reactions and 9 genes.

1. HMR 2114
   provitamin D3 => vitamin D3  (cytosol)

2. (No1)
   H+ [cytosol] + NADPH [cytosol] + O2 [cytosol] + vitamin D3 [cytosol] + 0.034722 prot_Q6VVX0 [extracellular] => calcidiol [cytosol] + H2O [cytosol] + NADP+ [cytosol]
   Genes: CYP2R1

3. (arm)
   calcidiol + H+ + NADPH + O2 => pmet_HMR_2129  (cytosol)
   Genes: COQ6 or CYP4V2

4. (No1)
   1.177e-05 prot_Q9Y2Z9 [extracellular] + pmet_HMR_2129 [cytosol] => 23s,25-dihydroxyvitamin D3 [cytosol] + H2O [cytosol] + NADP+ [cytosol]
   Genes: COQ6

5. (arm)
   23s,25-dihydroxyvitamin D3 + H+ + NADH + O2 => pmet_HMR_2131  (cytosol)
   Genes: COQ6 or CYP4V2

6. (No1)
   0.00099206 prot_Q9Y2Z9 [extracellular] + pmet_HMR_2131 [cytosol] => 23S,25,26-trihydroxyvitamin D3 [cytosol] + H2O [cytosol] + NAD+ [cytosol]
   Genes: COQ6

7. (arm)
   23S,25,26-trihydroxyvitamin D3 + O2 => pmet_HMR_2133  (cytosol)
   Genes: COQ6 or CYP4V2

8. (No1)
   1.7147e-05 prot_Q9Y2Z9 [extracellular] + pmet_HMR_2133 [cytosol] => 25-hydroxyvitamin D3-26,23-lactol [cytosol] + H2O2 [cytosol]
   Genes: COQ6

9. (arm)
   25-hydroxyvitamin D3-26,23-lactol + O2 => pmet_HMR_2135  (cytosol)
   Genes: COQ6 or CYP4V2

10. (No1)
   1.7147e-05 prot_Q9Y2Z9 [extracellular] + pmet_HMR_2135 [cytosol] => 25-hydroxyvitamin D3-26,23-lactone [cytosol] + H2O2 [cytosol]
   Genes: COQ6

11. (No2)
   1.7147e-05 prot_Q6ZWL3 [extracellular] + pmet_HMR_2135 [cytosol] => 25-hydroxyvitamin D3-26,23-lactone [cytosol] + H2O2 [cytosol]
   Genes: CYP4V2

12. (No2)
   1.7147e-05 prot_Q6ZWL3 [extracellular] + pmet_HMR_2133 [cytosol] => 25-hydroxyvitamin D3-26,23-lactol [cytosol] + H2O2 [cytosol]
   Genes: CYP4V2

13. (No2)
   0.00099206 prot_Q6ZWL3 [extracellular] + pmet_HMR_2131 [cytosol] => 23S,25,26-trihydroxyvitamin D3 [cytosol] + H2O [cytosol] + NAD+ [cytosol]
   Genes: CYP4V2

14. (No2)
   1.177e-05 prot_Q6ZWL3 [extracellular] + pmet_HMR_2129 [cytosol] => 23s,25-dihydroxyvitamin D3 [cytosol] + H2O [cytosol] + NADP+ [cytosol]
   Genes: CYP4V2

15. (No1)
   calcidiol [cytosol] + H+ [cytosol] + NADPH [cytosol] + O2 [cytosol] + 0.039683 prot_Q07973 [extracellular] => (24R)-24,25-dihydroxycalciol [cytosol] + H2O [cytosol] + NADP+ [cytosol]
   Genes: CYP24A1

16. (No1)
   (24R)-24,25-dihydroxycalciol [cytosol] + H+ [cytosol] + NADH [cytosol] + O2 [cytosol] + 0.039683 prot_Q07973 [extracellular] => calcitetrol [cytosol] + H2O [cytosol] + NAD+ [cytosol]
   Genes: CYP24A1

17. (arm)
   calcitetrol + H+ + NADPH + O2 => pmet_HMR_2142  (cytosol)
   Genes: COQ6 or CYP4V2

18. (No1)
   1.177e-05 prot_Q9Y2Z9 [extracellular] + pmet_HMR_2142 [cytosol] => 24-oxo-1alpha,25-dihydroxyvitamin D3 [cytosol] + 2 H2O [cytosol] + NADP+ [cytosol]
   Genes: COQ6

19. (arm)
   24-oxo-1alpha,25-dihydroxyvitamin D3 + H+ + NADPH + O2 => pmet_HMR_2144  (cytosol)
   Genes: COQ6 or CYP4V2

20. (No1)
   1.177e-05 prot_Q9Y2Z9 [extracellular] + pmet_HMR_2144 [cytosol] => 24-oxo-1alpha,23,25-trihydroxyvitamin D3 [cytosol] + H2O [cytosol] + NADP+ [cytosol]
   Genes: COQ6

21. (No2)
   1.177e-05 prot_Q6ZWL3 [extracellular] + pmet_HMR_2144 [cytosol] => 24-oxo-1alpha,23,25-trihydroxyvitamin D3 [cytosol] + H2O [cytosol] + NADP+ [cytosol]
   Genes: CYP4V2

22. (No2)
   1.177e-05 prot_Q6ZWL3 [extracellular] + pmet_HMR_2142 [cytosol] => 24-oxo-1alpha,25-dihydroxyvitamin D3 [cytosol] + 2 H2O [cytosol] + NADP+ [cytosol]
   Genes: CYP4V2

23. (No1)
   H+ [mitochondria] + NADPH [mitochondria] + O2 [mitochondria] + vitamin D3 [mitochondria] + 0.0038052 prot_Q02318 [extracellular] => calcidiol [mitochondria] + H2O [mitochondria] + NADP+ [mitochondria]
   Genes: CYP27A1

24. (No1)
   calcidiol [mitochondria] + H+ [mitochondria] + NADPH [mitochondria] + O2 [mitochondria] + 198.413 prot_O15528 [extracellular] + 198.413 prot_O60494 [extracellular] + 198.413 prot_P02774 [extracellular] + 198.413 prot_P98164 [extracellular] => calcitriol [mitochondria] + H2O [mitochondria] + NADP+ [mitochondria]
   Genes: LRP2 and CUBN and CYP27B1 and GC

25. (reversible) (arm)
   calcidiol + H+ + NADPH + O2 => pmet_HMR_2130_REV  (mitochondria)
   Genes: COQ6 or CYP4V2

26. (reversible) (No1)
   1.177e-05 prot_Q9Y2Z9 [extracellular] + pmet_HMR_2130_REV [mitochondria] => 23s,25-dihydroxyvitamin D3 [mitochondria] + H2O [mitochondria] + NADP+ [mitochondria]
   Genes: COQ6

27. (arm)
   23s,25-dihydroxyvitamin D3 + H2O + NADP+ => pmet_HMR_2130  (mitochondria)
   Genes: COQ6 or CYP4V2

28. (No1)
   6.5669e-06 prot_Q9Y2Z9 [extracellular] + pmet_HMR_2130 [mitochondria] => calcidiol [mitochondria] + H+ [mitochondria] + NADPH [mitochondria] + O2 [mitochondria]
   Genes: COQ6

29. (No2)
   6.5669e-06 prot_Q6ZWL3 [extracellular] + pmet_HMR_2130 [mitochondria] => calcidiol [mitochondria] + H+ [mitochondria] + NADPH [mitochondria] + O2 [mitochondria]
   Genes: CYP4V2

30. (arm)
   23s,25-dihydroxyvitamin D3 + H+ + NADH + O2 => pmet_HMR_2132  (mitochondria)
   Genes: COQ6 or CYP4V2

31. (No1)
   0.00099206 prot_Q9Y2Z9 [extracellular] + pmet_HMR_2132 [mitochondria] => 23S,25,26-trihydroxyvitamin D3 [mitochondria] + H2O [mitochondria] + NAD+ [mitochondria]
   Genes: COQ6

32. (arm)
   23S,25,26-trihydroxyvitamin D3 + O2 => pmet_HMR_2134  (mitochondria)
   Genes: COQ6 or CYP4V2

33. (No1)
   1.7147e-05 prot_Q9Y2Z9 [extracellular] + pmet_HMR_2134 [mitochondria] => 25-hydroxyvitamin D3-26,23-lactol [mitochondria] + H2O2 [mitochondria]
   Genes: COQ6

34. (arm)
   25-hydroxyvitamin D3-26,23-lactol + O2 => pmet_HMR_2136  (mitochondria)
   Genes: COQ6 or CYP4V2

35. (No1)
   1.7147e-05 prot_Q9Y2Z9 [extracellular] + pmet_HMR_2136 [mitochondria] => 25-hydroxyvitamin D3-26,23-lactone [mitochondria] + H2O2 [mitochondria]
   Genes: COQ6

36. (No2)
   1.7147e-05 prot_Q6ZWL3 [extracellular] + pmet_HMR_2136 [mitochondria] => 25-hydroxyvitamin D3-26,23-lactone [mitochondria] + H2O2 [mitochondria]
   Genes: CYP4V2

37. (No2)
   1.7147e-05 prot_Q6ZWL3 [extracellular] + pmet_HMR_2134 [mitochondria] => 25-hydroxyvitamin D3-26,23-lactol [mitochondria] + H2O2 [mitochondria]
   Genes: CYP4V2

38. (No2)
   0.00099206 prot_Q6ZWL3 [extracellular] + pmet_HMR_2132 [mitochondria] => 23S,25,26-trihydroxyvitamin D3 [mitochondria] + H2O [mitochondria] + NAD+ [mitochondria]
   Genes: CYP4V2

39. (reversible) (No2)
   1.177e-05 prot_Q6ZWL3 [extracellular] + pmet_HMR_2130_REV [mitochondria] => 23s,25-dihydroxyvitamin D3 [mitochondria] + H2O [mitochondria] + NADP+ [mitochondria]
   Genes: CYP4V2

40. (arm)
   calcitetrol + H+ + NADPH + O2 => pmet_HMR_2143  (mitochondria)
   Genes: COQ6 or CYP4V2

41. (No1)
   1.177e-05 prot_Q9Y2Z9 [extracellular] + pmet_HMR_2143 [mitochondria] => 24-oxo-1alpha,25-dihydroxyvitamin D3 [mitochondria] + 2 H2O [mitochondria] + NADP+ [mitochondria]
   Genes: COQ6

42. (arm)
   24-oxo-1alpha,25-dihydroxyvitamin D3 + H+ + NADPH + O2 => pmet_HMR_2145  (mitochondria)
   Genes: COQ6 or CYP4V2

43. (No1)
   1.177e-05 prot_Q9Y2Z9 [extracellular] + pmet_HMR_2145 [mitochondria] => 24-oxo-1alpha,23,25-trihydroxyvitamin D3 [mitochondria] + H2O [mitochondria] + NADP+ [mitochondria]
   Genes: COQ6

44. (No2)
   1.177e-05 prot_Q6ZWL3 [extracellular] + pmet_HMR_2145 [mitochondria] => 24-oxo-1alpha,23,25-trihydroxyvitamin D3 [mitochondria] + H2O [mitochondria] + NADP+ [mitochondria]
   Genes: CYP4V2

45. (No2)
   1.177e-05 prot_Q6ZWL3 [extracellular] + pmet_HMR_2143 [mitochondria] => 24-oxo-1alpha,25-dihydroxyvitamin D3 [mitochondria] + 2 H2O [mitochondria] + NADP+ [mitochondria]
   Genes: CYP4V2

46. (No1)
   H+ [mitochondria] + NADPH [mitochondria] + O2 [mitochondria] + vitamin D2 [mitochondria] + 0.0038052 prot_Q02318 [extracellular] => 25-hydroxyvitamin D2 [mitochondria] + H2O [mitochondria] + NADP+ [mitochondria]
   Genes: CYP27A1

Genes: CYP2R1, CYP27A1, COQ6, CYP4V2, CYP24A1, LRP2, CUBN, CYP27B1, GC

Subsystem: Vitamin D metabolism